Model Exported from COBRA Toolbox (lzh0321/dMORP-different-pH): 2. Energy metabolism (part 7 of 11)
Organism: an organism or community that the file does not name
1529 reactions and 554 genes.

821. Protoporphyrinogen-IX:oxygen oxidoreductase (R0585_EXP_2)
   3 O2 [cytoplasm] + ProtoporphyrinogenIX [cytoplasm] + 1.02851 prot-A0A8B4BRK1 [unknownCompartment3] → 3 H2O2 [cytoplasm] + Protoporphyrin [cytoplasm]
   Genes: SAMN02745208_00515

822. coproporphyrinogen III oxidase (coproporphyrin-forming) (R0706_EXP_1)
   CoproporphyrinogenIII [cytoplasm] + 3 O2 [cytoplasm] + 30.6673 prot-A0A8B4BWN6 [unknownCompartment3] → Coproporphyrin-III [cytoplasm] + 3 H2O2 [cytoplasm]
   Genes: SAMN02745208_02436

823. coproporphyrin ferrochelatase (R0786)
   Coproporphyrin-III [cytoplasm] + Fe2+ [cytoplasm] + 24.8743 prot-A0A8B4BR86 [unknownCompartment3] → Fe-coproporphyrin-III [cytoplasm] + 2 H+ [cytoplasm]
   Genes: SAMN02745208_00516

824. coproporphyrinogen III oxidase (coproporphyrin-forming) (R0706_EXP_2)
   CoproporphyrinogenIII [cytoplasm] + 3 O2 [cytoplasm] + 31.526 prot-A0A8B4BRK1 [unknownCompartment3] → Coproporphyrin-III [cytoplasm] + 3 H2O2 [cytoplasm]
   Genes: SAMN02745208_00515

825. coproporphyrinogen dehydrogenase;coproporphyrinogen III dehydrogenase (R0741)
   CoproporphyrinogenIII [cytoplasm] + 2 S-Adenosyl-L-methionine [cytoplasm] + 548.927 prot-A0A8B4BUQ4 [unknownCompartment3] → 2 5-Deoxyadenosine [cytoplasm] + 2 CO2 [cytoplasm] + 2 L-Methionine [cytoplasm] + ProtoporphyrinogenIX [cytoplasm]
   Genes: SAMN02745208_00767

826. 5-Methyltetrahydropteroyltri-L-glutamate:L-homocysteine (reversible) (R0395_REV_EXP_1)
   L-Methionine [cytoplasm] + Tetrahydropteroyltri-L-glutamate [cytoplasm] + 19.3519 prot-A0A8B4BQR8 [unknownCompartment3] → 5-Methyltetrahydropteroyltri-L-glutamate [cytoplasm] + L-Homocysteine [cytoplasm]
   Genes: SAMN02745208_00719

827. 5-Methyltetrahydropteroyltri-L-glutamate:L-homocysteine (R0395_EXP_1)
   5-Methyltetrahydropteroyltri-L-glutamate [cytoplasm] + L-Homocysteine [cytoplasm] + 25.8025 prot-A0A8B4BQR8 [unknownCompartment3] → L-Methionine [cytoplasm] + Tetrahydropteroyltri-L-glutamate [cytoplasm]
   Genes: SAMN02745208_00719

828. 5-Methyltetrahydropteroyltri-L-glutamate:L-homocysteine (reversible) (R0395_REV_EXP_2)
   L-Methionine [cytoplasm] + Tetrahydropteroyltri-L-glutamate [cytoplasm] + 40.519 prot-A0A8B4BSB2 [unknownCompartment3] → 5-Methyltetrahydropteroyltri-L-glutamate [cytoplasm] + L-Homocysteine [cytoplasm]
   Genes: SAMN02745208_01172

829. 5-Methyltetrahydropteroyltri-L-glutamate:L-homocysteine (R0395_EXP_2)
   5-Methyltetrahydropteroyltri-L-glutamate [cytoplasm] + L-Homocysteine [cytoplasm] + 54.0253 prot-A0A8B4BSB2 [unknownCompartment3] → L-Methionine [cytoplasm] + Tetrahydropteroyltri-L-glutamate [cytoplasm]
   Genes: SAMN02745208_01172

830. 5-Methyltetrahydropteroyltri-L-glutamate:L-homocysteine (reversible) (R0395_REV_EXP_3)
   L-Methionine [cytoplasm] + Tetrahydropteroyltri-L-glutamate [cytoplasm] + 19.1833 prot-A0A8B4BR91 [unknownCompartment3] → 5-Methyltetrahydropteroyltri-L-glutamate [cytoplasm] + L-Homocysteine [cytoplasm]
   Genes: SAMN02745208_00882

831. 5-Methyltetrahydropteroyltri-L-glutamate:L-homocysteine (R0395_EXP_3)
   5-Methyltetrahydropteroyltri-L-glutamate [cytoplasm] + L-Homocysteine [cytoplasm] + 25.5778 prot-A0A8B4BR91 [unknownCompartment3] → L-Methionine [cytoplasm] + Tetrahydropteroyltri-L-glutamate [cytoplasm]
   Genes: SAMN02745208_00882

832. 5-Methyltetrahydrofolate:L-homocysteine S-methyltransferase (R0383_EXP_1)
   5-Methyltetrahydrofolate [cytoplasm] + L-Homocysteine [cytoplasm] + 1.39389 prot-A0A8B4BQR8 [unknownCompartment3] → L-Methionine [cytoplasm] + Tetrahydrofolate [cytoplasm]
   Genes: SAMN02745208_00719

833. 5,10-Methylenetetrahydrofolate:glycine hydroxymethyltransferase (reversible) (R0503_REV)
   L-Serine [cytoplasm] + Tetrahydrofolate [cytoplasm] + 0.0197357 prot-A0A8B4BX43 [unknownCompartment3] → 5-10-Methylenetetrahydrofolate [cytoplasm] + Glycine [cytoplasm] + H2O [cytoplasm]
   Genes: SAMN02745208_02001

834. 5-methyltetrahydrofolate:NAD+ oxidoreductase (reversible) (R0507_REV)
   5-10-Methylenetetrahydrofolate [cytoplasm] + H+ [cytoplasm] + NADH [cytoplasm] + 0.120535 prot-A0A8B4BV19 [unknownCompartment3] → 5-Methyltetrahydrofolate [cytoplasm] + NAD [cytoplasm]
   Genes: SAMN02745208_01440

835. 5-Methyltetrahydrofolate:L-homocysteine S-methyltransferase (R0383_EXP_2)
   5-Methyltetrahydrofolate [cytoplasm] + L-Homocysteine [cytoplasm] + 4.19898 prot-A0A8B4BT51 [unknownCompartment3] → L-Methionine [cytoplasm] + Tetrahydrofolate [cytoplasm]
   Genes: SAMN02745208_01439

836. S-aminomethyldihydrolipoylprotein:(6S)-tetrahydrofolate (R0506)
   S-Aminomethyldihydrolipoylprotein [cytoplasm] + Tetrahydrofolate [cytoplasm] + 0.543022 prot-A0A8B4BSB3 [unknownCompartment3] → 5-10-Methylenetetrahydrofolate [cytoplasm] + Dihydrolipolprotein [cytoplasm] + NH3 [cytoplasm]
   Genes: SAMN02745208_01153

837. 5,10-Methylenetetrahydrofolate:3-methyl-2-oxobutanoate (R0543)
   3-Methyl-2-oxobutanoate [cytoplasm] + 5-10-Methylenetetrahydrofolate [cytoplasm] + H2O [cytoplasm] + 10.668 prot-A0A8B4BQH7 [unknownCompartment3] → 2-Dehydropantoate [cytoplasm] + Tetrahydrofolate [cytoplasm]
   Genes: SAMN02745208_00309

838. (R)-Pantoate:NADP+ 2-oxidoreductase (reversible) (R0545_REV_EXP_1)
   2-Dehydropantoate [cytoplasm] + H+ [cytoplasm] + NADPH [cytoplasm] + 0.386922 prot-A0A8B4BXN2 [unknownCompartment3] → NADP [cytoplasm] + Pantoate [cytoplasm]
   Genes: SAMN02745208_02144

839. (R)-Pantoate:NADP+ 2-oxidoreductase (R0545_EXP_1)
   NADP [cytoplasm] + Pantoate [cytoplasm] + 0.241826 prot-A0A8B4BXN2 [unknownCompartment3] → 2-Dehydropantoate [cytoplasm] + H+ [cytoplasm] + NADPH [cytoplasm]
   Genes: SAMN02745208_02144

840. (R)-Pantoate:NADP+ 2-oxidoreductase (reversible) (R0545_REV_EXP_2)
   2-Dehydropantoate [cytoplasm] + H+ [cytoplasm] + NADPH [cytoplasm] + 0.353733 prot-A0A8B4BRA4 [unknownCompartment3] → NADP [cytoplasm] + Pantoate [cytoplasm]
   Genes: SAMN02745208_00385

841. (R)-Pantoate:NADP+ 2-oxidoreductase (R0545_EXP_2)
   NADP [cytoplasm] + Pantoate [cytoplasm] + 0.221083 prot-A0A8B4BRA4 [unknownCompartment3] → 2-Dehydropantoate [cytoplasm] + H+ [cytoplasm] + NADPH [cytoplasm]
   Genes: SAMN02745208_00385

842. (R)-Pantoate:beta-alanine ligase (AMP-forming) (R0546)
   ATP [cytoplasm] + Pantoate [cytoplasm] + beta-Alanine [cytoplasm] + 1.46359 prot-A0A8B4BSZ8 [unknownCompartment3] → AMP [cytoplasm] + PAN [cytoplasm] + PPi [cytoplasm]
   Genes: SAMN02745208_00308

843. ATP:pantothenate 4-phosphotransferase (R0547)
   ATP [cytoplasm] + PAN [cytoplasm] + 4.10928 prot-A0A8B4BRP5 [unknownCompartment3] → ADP [cytoplasm] + D-4-Phosphopantothenate [cytoplasm]
   Genes: SAMN02745208_01005

844. (R)-4-Phosphopantothenate:L-cysteine ligase (R0551)
   ATP [cytoplasm] + D-4-Phosphopantothenate [cytoplasm] + L-Cysteine [cytoplasm] + 21.7143 prot-A0A8B4BVJ0 [unknownCompartment3] → (R)-4-Phosphopantothenoyl-L-cysteine [cytoplasm] + AMP [cytoplasm] + PPi [cytoplasm]
   Genes: SAMN02745208_02223

845. pantothenate:Na+ symporter (reversible) (T0081_REV)
   Na+ [cytoplasm] + PAN [cytoplasm] + 0.297155 prot-A0A8B4BTG7 [unknownCompartment3] → Na+ [extracellular] + PAN [extracellular]
   Genes: SAMN02745208_01348

846. pantothenate:Na+ symporter (T0081)
   Na+ [extracellular] + PAN [extracellular] + 0.297155 prot-A0A8B4BTG7 [unknownCompartment3] → Na+ [cytoplasm] + PAN [cytoplasm]
   Genes: SAMN02745208_01348

847. 5,6,7,8-Tetrahydrofolate:NADP+ oxidoreductase (R0563)
   NADP [cytoplasm] + Tetrahydrofolate [cytoplasm] + 0.0182032 prot-A0A8B4BRN4 [unknownCompartment3] → Dihydrofolate [cytoplasm] + H+ [cytoplasm] + NADPH [cytoplasm]
   Genes: SAMN02745208_00024

848. R04326 (reversible) (R0711_REV)
   H+ [cytoplasm] + N-Formyl-GAR [cytoplasm] + Tetrahydrofolate [cytoplasm] + 0.150493 prot-A0A8B4BVH7 [unknownCompartment3] → 5-10-Methenyltetrahydrofolate [cytoplasm] + GAR [cytoplasm] + H2O [cytoplasm]
   Genes: SAMN02745208_01320

849. 5,10-methenyltetrahydrofolate hydrolase (R0680)
   5-10-Methenyltetrahydrofolate [cytoplasm] + H2O [cytoplasm] + 0.543022 prot-A0A8B4BSB3 [unknownCompartment3] → 5-Formyltetrahydrofolate [cytoplasm] + H+ [cytoplasm]
   Genes: SAMN02745208_01153

850. 5-Formyltetrahydrofolate cyclo-ligase (ADP-forming) (R0505)
   5-Formyltetrahydrofolate [cytoplasm] + ATP [cytoplasm] + H+ [cytoplasm] + 1.08339 prot-A0A8B4BW91 [unknownCompartment3] → 5-10-Methenyltetrahydrofolate [cytoplasm] + ADP [cytoplasm] + Phosphate [cytoplasm]
   Genes: SAMN02745208_01624

851. 5-methyltetrahydrofolate:NADP+ oxidoreductase (reversible) (R0645_REV)
   5-10-Methylenetetrahydrofolate [cytoplasm] + H+ [cytoplasm] + NADPH [cytoplasm] + 0.120535 prot-A0A8B4BV19 [unknownCompartment3] → 5-Methyltetrahydrofolate [cytoplasm] + NADP [cytoplasm]
   Genes: SAMN02745208_01440

852. 5-methyltetrahydrofolate:NAD+ oxidoreductase (R0507)
   5-Methyltetrahydrofolate [cytoplasm] + NAD [cytoplasm] + 0.120535 prot-A0A8B4BV19 [unknownCompartment3] → 5-10-Methylenetetrahydrofolate [cytoplasm] + H+ [cytoplasm] + NADH [cytoplasm]
   Genes: SAMN02745208_01440

853. 5-methyltetrahydrofolate:NADP+ oxidoreductase (R0645)
   5-Methyltetrahydrofolate [cytoplasm] + NADP [cytoplasm] + 0.120535 prot-A0A8B4BV19 [unknownCompartment3] → 5-10-Methylenetetrahydrofolate [cytoplasm] + H+ [cytoplasm] + NADPH [cytoplasm]
   Genes: SAMN02745208_01440

854. dihydrolipoylprotein:NAD+ oxidoreductase (R0376_EXP_1)
   Dihydrolipolprotein [cytoplasm] + NAD [cytoplasm] + 0.0154273 prot-A0A8B4BRE6 [unknownCompartment3] → H+ [cytoplasm] + Lipoylprotein [cytoplasm] + NADH [cytoplasm]
   Genes: SAMN02745208_00426

855. glycine:lipoylprotein oxidoreductase (decarboxylating and (R0375)
   Glycine [cytoplasm] + Lipoylprotein [cytoplasm] + 2.46738 prot-A0A8B4BT04 [unknownCompartment3] + 2.23643 prot-A0A8B4BUD1 [unknownCompartment3] → CO2 [cytoplasm] + S-Aminomethyldihydrolipoylprotein [cytoplasm]
   Genes: SAMN02745208_01154 and SAMN02745208_01155

856. dihydrolipoylprotein:NAD+ oxidoreductase (reversible) (R0376_REV_EXP_1)
   H+ [cytoplasm] + Lipoylprotein [cytoplasm] + NADH [cytoplasm] + 0.030958 prot-A0A8B4BRE6 [unknownCompartment3] → Dihydrolipolprotein [cytoplasm] + NAD [cytoplasm]
   Genes: SAMN02745208_00426

857. dihydrolipoylprotein:NAD+ oxidoreductase (R0376_EXP_2)
   Dihydrolipolprotein [cytoplasm] + NAD [cytoplasm] + 0.0150235 prot-A0A8B4BTR5 [unknownCompartment3] → H+ [cytoplasm] + Lipoylprotein [cytoplasm] + NADH [cytoplasm]
   Genes: SAMN02745208_01573

858. dihydrolipoylprotein:NAD+ oxidoreductase (reversible) (R0376_REV_EXP_2)
   H+ [cytoplasm] + Lipoylprotein [cytoplasm] + NADH [cytoplasm] + 0.0301476 prot-A0A8B4BTR5 [unknownCompartment3] → Dihydrolipolprotein [cytoplasm] + NAD [cytoplasm]
   Genes: SAMN02745208_01573

859. dihydrolipoylprotein:NAD+ oxidoreductase (R0376_EXP_3)
   Dihydrolipolprotein [cytoplasm] + NAD [cytoplasm] + 0.0153325 prot-A0A8B4BTI3 [unknownCompartment3] → H+ [cytoplasm] + Lipoylprotein [cytoplasm] + NADH [cytoplasm]
   Genes: SAMN02745208_01511

860. dihydrolipoylprotein:NAD+ oxidoreductase (reversible) (R0376_REV_EXP_3)
   H+ [cytoplasm] + Lipoylprotein [cytoplasm] + NADH [cytoplasm] + 0.0307676 prot-A0A8B4BTI3 [unknownCompartment3] → Dihydrolipolprotein [cytoplasm] + NAD [cytoplasm]
   Genes: SAMN02745208_01511

861. 5-Phospho-D-ribosylamine:glycine ligase (ADP-forming) (R0274)
   5-Phosphoribosylamine [cytoplasm] + ATP [cytoplasm] + Glycine [cytoplasm] + 1.78437 prot-A0A8B4BVH0 [unknownCompartment3] → ADP [cytoplasm] + GAR [cytoplasm] + Phosphate [cytoplasm]
   Genes: SAMN02745208_01318

862. L-homocysteine hydrogen-sulfide-lyase (deaminating; 2-oxobutanoate-forming) (R0386)
   H2O [cytoplasm] + L-Homocysteine [cytoplasm] + 8191.85 prot-A0A8B4BX28 [unknownCompartment3] → 2-Oxobutyrate [cytoplasm] + H2S [cytoplasm] + NH3 [cytoplasm]
   Genes: SAMN02745208_01929

863. 2-hydroxybutyrate:NAD+ oxidoreductase (reversible) (R0640_REV_EXP_1)
   2-Oxobutyrate [cytoplasm] + H+ [cytoplasm] + NADH [cytoplasm] + 0.00406342 prot-A0A8B4BV72 [unknownCompartment3] → 2-Hydroxybutanoic-acid [cytoplasm] + NAD [cytoplasm]
   Genes: SAMN02745208_01212

864. 2-hydroxybutyrate:NAD+ oxidoreductase (R0640_EXP_1)
   2-Hydroxybutanoic-acid [cytoplasm] + NAD [cytoplasm] + 0.00406342 prot-A0A8B4BV72 [unknownCompartment3] → 2-Oxobutyrate [cytoplasm] + H+ [cytoplasm] + NADH [cytoplasm]
   Genes: SAMN02745208_01212

865. 2-hydroxybutyrate:NAD+ oxidoreductase (reversible) (R0640_REV_EXP_2)
   2-Oxobutyrate [cytoplasm] + H+ [cytoplasm] + NADH [cytoplasm] + 0.00423736 prot-A0A8B4BXX3 [unknownCompartment3] → 2-Hydroxybutanoic-acid [cytoplasm] + NAD [cytoplasm]
   Genes: SAMN02745208_02788

866. 2-hydroxybutyrate:NAD+ oxidoreductase (R0640_EXP_2)
   2-Hydroxybutanoic-acid [cytoplasm] + NAD [cytoplasm] + 0.00423736 prot-A0A8B4BXX3 [unknownCompartment3] → 2-Oxobutyrate [cytoplasm] + H+ [cytoplasm] + NADH [cytoplasm]
   Genes: SAMN02745208_02788

867. O-Succinyl-L-homoserine succinate-lyase (adding cysteine) (R0389)
   H2S [cytoplasm] + O-Succinyl-L-homoserine [cytoplasm] + 0.108629 prot-A0A8B4BT62 [unknownCompartment3] → L-Homocysteine [cytoplasm] + Succinate [cytoplasm]
   Genes: SAMN02745208_01240

868. L-Serine hydro-lyase (adding homocysteine) (R0390)
   L-Homocysteine [cytoplasm] + L-Serine [cytoplasm] + 0.234758 prot-A0A8B4BVF2 [unknownCompartment3] → Cystathionine [cytoplasm] + H2O [cytoplasm]
   Genes: SAMN02745208_01003

869. L-Cystathionine Lysteine-lyase (deaminating) (R0385)
   Cystathionine [cytoplasm] + H2O [cytoplasm] + 5.99298 prot-A0A8B4BX28 [unknownCompartment3] → 2-Oxobutyrate [cytoplasm] + L-Cysteine [cytoplasm] + NH3 [cytoplasm]
   Genes: SAMN02745208_01929

870. L-Cysteine L-homocysteine-lyase (deaminating) (R0381_EXP_2)
   H2O [cytoplasm] + L-Cysteine [cytoplasm] + 18.209 prot-A0A8B4BYQ1 [unknownCompartment3] → H2S [cytoplasm] + NH3 [cytoplasm] + Pyruvate [cytoplasm]
   Genes: SAMN02745208_03072

871. L-serine hydro-lyase (adding hydrogen sulfide, L-cysteine-forming) (R0633)
   H2S [cytoplasm] + L-Serine [cytoplasm] + 0.234758 prot-A0A8B4BVF2 [unknownCompartment3] → H2O [cytoplasm] + L-Cysteine [cytoplasm]
   Genes: SAMN02745208_01003

872. L-Cysteine L-homocysteine-lyase (deaminating) (R0381_EXP_3)
   H2O [cytoplasm] + L-Cysteine [cytoplasm] + 16.995 prot-A0A8B4BX28 [unknownCompartment3] → H2S [cytoplasm] + NH3 [cytoplasm] + Pyruvate [cytoplasm]
   Genes: SAMN02745208_01929

873. pyruvate phosphate dikinase;pyruvate orthophosphate dikinase (R0612)
   ATP [cytoplasm] + Phosphate [cytoplasm] + Pyruvate [cytoplasm] + 1.82856 prot-A0A8B4BR06 [unknownCompartment3] → AMP [cytoplasm] + PPi [cytoplasm] + Phosphoenolpyruvate [cytoplasm]
   Genes: SAMN02745208_00584

874. 2-Phospho-D-glycerate hydro-lyase (reversible) (R0003_REV)
   H2O [cytoplasm] + Phosphoenolpyruvate [cytoplasm] + 0.381975 prot-A0A8B4BWG0 [unknownCompartment3] → 2-Phospho-D-glycerate [cytoplasm]
   Genes: SAMN02745208_02562

875. 2-Phospho-D-glycerate 2,3-phosphomutase (reversible) (R0010_REV_EXP_1)
   2-Phospho-D-glycerate [cytoplasm] + 0.0298088 prot-A0A8B4C025 [unknownCompartment3] → 3-Phosphoglycerate [cytoplasm]
   Genes: SAMN02745208_03108

876. ATP:3-phospho-D-glycerate 1-phosphotransferase (reversible) (R0009_REV)
   3-Phosphoglycerate [cytoplasm] + ATP [cytoplasm] + 0.0128681 prot-A0A8B4C004 [unknownCompartment3] → 1-3-Bisphospho-D-glycerate [cytoplasm] + ADP [cytoplasm]
   Genes: SAMN02745208_02566

877. ATP:3-phospho-D-glycerate 1-phosphotransferase (R0009)
   1-3-Bisphospho-D-glycerate [cytoplasm] + ADP [cytoplasm] + 0.00447673 prot-A0A8B4C004 [unknownCompartment3] → 3-Phosphoglycerate [cytoplasm] + ATP [cytoplasm]
   Genes: SAMN02745208_02566

878. 2-Phospho-D-glycerate 2,3-phosphomutase (R0010_EXP_1)
   3-Phosphoglycerate [cytoplasm] + 0.0111923 prot-A0A8B4C025 [unknownCompartment3] → 2-Phospho-D-glycerate [cytoplasm]
   Genes: SAMN02745208_03108

879. 2-Phospho-D-glycerate 2,3-phosphomutase (reversible) (R0010_REV_EXP_2)
   2-Phospho-D-glycerate [cytoplasm] + 0.079383 prot-A0A8B4BX98 [unknownCompartment3] → 3-Phosphoglycerate [cytoplasm]
   Genes: SAMN02745208_02564

880. 2-Phospho-D-glycerate 2,3-phosphomutase (R0010_EXP_2)
   3-Phosphoglycerate [cytoplasm] + 0.0298061 prot-A0A8B4BX98 [unknownCompartment3] → 2-Phospho-D-glycerate [cytoplasm]
   Genes: SAMN02745208_02564

881. 2-Phospho-D-glycerate 2,3-phosphomutase (reversible) (R0010_REV_EXP_3)
   2-Phospho-D-glycerate [cytoplasm] + 0.0274288 prot-A0A8B4BXC6 [unknownCompartment3] → 3-Phosphoglycerate [cytoplasm]
   Genes: SAMN02745208_02029

882. 2-Phospho-D-glycerate 2,3-phosphomutase (R0010_EXP_3)
   3-Phosphoglycerate [cytoplasm] + 0.0102987 prot-A0A8B4BXC6 [unknownCompartment3] → 2-Phospho-D-glycerate [cytoplasm]
   Genes: SAMN02745208_02029

883. 3-phosphoglycerate dehydrogenase;D-3-phosphoglycerate dehydrogenase (R0654)
   3-Phosphoglycerate [cytoplasm] + NAD [cytoplasm] + 0.00426948 prot-A0A8B4BTB9 [unknownCompartment3] → 3-Phosphonooxypyruvate [cytoplasm] + H+ [cytoplasm] + NADH [cytoplasm]
   Genes: SAMN02745208_00699

884. 3-phosphoglycerate dehydrogenase;D-3-phosphoglycerate dehydrogenase (reversible) (R0654_REV)
   3-Phosphonooxypyruvate [cytoplasm] + H+ [cytoplasm] + NADH [cytoplasm] + 0.0066792 prot-A0A8B4BTB9 [unknownCompartment3] → 3-Phosphoglycerate [cytoplasm] + NAD [cytoplasm]
   Genes: SAMN02745208_00699

885. phosphate:oxaloacetate carboxy-lyase (R0104)
   CO2 [cytoplasm] + H2O [cytoplasm] + Phosphoenolpyruvate [cytoplasm] + 0.0541209 prot-A0A8B4BV85 [unknownCompartment3] → Oxaloacetate [cytoplasm] + Phosphate [cytoplasm]
   Genes: SAMN02745208_01214

886. ATP:oxaloacetate carboxy-lyase (transphosphorylating) (R0103)
   ATP [cytoplasm] + Oxaloacetate [cytoplasm] + 0.426791 prot-A0A8B4BPQ1 [unknownCompartment3] → ADP [cytoplasm] + CO2 [cytoplasm] + Phosphoenolpyruvate [cytoplasm]
   Genes: SAMN02745208_00245

887. Phosphoenolpyruvate:D-erythrose-4-phosphate (R0478)
   D-Erythrose4-phosphate [cytoplasm] + H2O [cytoplasm] + Phosphoenolpyruvate [cytoplasm] + 0.0904554 prot-A0A8B4BS41 [unknownCompartment3] → DAHP [cytoplasm] + Phosphate [cytoplasm]
   Genes: SAMN02745208_00206

888. 2-Dehydro-3-deoxy-D-arabino-heptonate 7-phosphate phosphate-lyase (R0483)
   DAHP [cytoplasm] + 0.000439722 prot-A0A8B4BR74 [unknownCompartment3] → 3-Dehydroquinate [cytoplasm] + Phosphate [cytoplasm]
   Genes: SAMN02745208_00333

889. 3-Dehydroquinate hydro-lyase (R0484)
   3-Dehydroquinate [cytoplasm] + 0.0147876 prot-A0A8B4BTM6 [unknownCompartment3] → 3-Dehydroshikimate [cytoplasm] + H2O [cytoplasm]
   Genes: SAMN02745208_01541

890. Shikimate:NADP+ 5-oxidoreductase (reversible) (R0481_REV)
   3-Dehydroshikimate [cytoplasm] + H+ [cytoplasm] + NADPH [cytoplasm] + 0.0257194 prot-A0A8B4BS62 [unknownCompartment3] → NADP [cytoplasm] + Shikimate [cytoplasm]
   Genes: SAMN02745208_00783

891. ATP:shikimate 3-phosphotransferase (R0480)
   ATP [cytoplasm] + Shikimate [cytoplasm] + 0.0926389 prot-A0A8B4BVU2 [unknownCompartment3] → 3-phosphoshikimate [cytoplasm] + ADP [cytoplasm]
   Genes: SAMN02745208_01147

892. Phosphoenolpyruvate:3-phosphoshikimate (R0485)
   3-phosphoshikimate [cytoplasm] + Phosphoenolpyruvate [cytoplasm] + 0.125206 prot-A0A8B4BPW0 [unknownCompartment3] → 5-O-1-Carboxyvinyl-3-phosphoshikimate [cytoplasm] + Phosphate [cytoplasm]
   Genes: SAMN02745208_00329

893. 5-O-(1-Carboxyvinyl)-3-phosphoshikimate phosphate-lyase (R0474)
   5-O-1-Carboxyvinyl-3-phosphoshikimate [cytoplasm] + 13.5252 prot-A0A8B4BQR2 [unknownCompartment3] → Chorismate [cytoplasm] + Phosphate [cytoplasm]
   Genes: SAMN02745208_00334

894. Chorismate pyruvate-lyase (amino-accepting) (R0470)
   Chorismate [cytoplasm] + NH3 [cytoplasm] + 0.0161039 prot-A0A8B4BRN6 [unknownCompartment3] + 0.0374935 prot-A0A8B4BS60 [unknownCompartment3] → H2O [cytoplasm] + Pyruvate [cytoplasm] + Vitamin-L1 [cytoplasm]
   Genes: SAMN02745208_00689 and SAMN02745208_00688

895. pyruvate carboxylase (R0618)
   ATP [cytoplasm] + H2CO3 [cytoplasm] + Pyruvate [cytoplasm] + 0.229014 prot-A0A8B4BWZ9 [unknownCompartment3] → ADP [cytoplasm] + Oxaloacetate [cytoplasm] + Phosphate [cytoplasm]
   Genes: SAMN02745208_01529

896. L-Aspartic acid:oxygen oxidoreductase (deaminating) (reversible) (R0619_REV)
   H2O2 [cytoplasm] + NH3 [cytoplasm] + Oxaloacetate [cytoplasm] + 0.0155889 prot-A0A8B4BYA5 [unknownCompartment3] → H2O [cytoplasm] + L-Aspartate [cytoplasm] + O2 [cytoplasm]
   Genes: SAMN02745208_01968

897. L-Citrulline:L-aspartate ligase (AMP-forming) (R0345)
   ATP [cytoplasm] + Citrulline [cytoplasm] + L-Aspartate [cytoplasm] + 3.45026 prot-A0A8B4BQY2 [unknownCompartment3] → AMP [cytoplasm] + L-Argininosuccinate [cytoplasm] + PPi [cytoplasm]
   Genes: SAMN02745208_00251

898. N-(L-Argininosuccinate) arginie-lyase (R0343)
   L-Argininosuccinate [cytoplasm] + 0.00493174 prot-A0A8B4BQK1 [unknownCompartment3] → Fumarate [cytoplasm] + L-Arginine [cytoplasm]
   Genes: SAMN02745208_00250

899. N-(L-Argininosuccinate) arginie-lyase (reversible) (R0343_REV)
   Fumarate [cytoplasm] + L-Arginine [cytoplasm] + 0.00493174 prot-A0A8B4BQK1 [unknownCompartment3] → L-Argininosuccinate [cytoplasm]
   Genes: SAMN02745208_00250

900. arginase (R0621)
   H2O [cytoplasm] + L-Arginine [cytoplasm] + 0.00362755 prot-A0A8B4BSX5 [unknownCompartment3] → Ornithine [cytoplasm] + Urea [cytoplasm]
   Genes: SAMN02745208_01156

901. L-Ornithine ammonia-lyase(cyclizing) (R0445)
   Ornithine [cytoplasm] + 0.518794 prot-A0A8B4BWB4 [unknownCompartment3] → L-Proline [cytoplasm] + NH3 [cytoplasm]
   Genes: SAMN02745208_02380

902. L-Proline:NAD+ 5-oxidoreductase (reversible) (R0448_REV_EXP_1)
   L-Proline [cytoplasm] + NAD [cytoplasm] + 0.0384033 prot-A0A8B4BTN2 [unknownCompartment3] → 1-Pyrroline-5-carboxylate [cytoplasm] + H+ [cytoplasm] + NADH [cytoplasm]
   Genes: SAMN02745208_01420

903. L-Proline:NAD+ 5-oxidoreductase (R0448_EXP_1)
   1-Pyrroline-5-carboxylate [cytoplasm] + H+ [cytoplasm] + NADH [cytoplasm] + 0.00195977 prot-A0A8B4BTN2 [unknownCompartment3] → L-Proline [cytoplasm] + NAD [cytoplasm]
   Genes: SAMN02745208_01420

904. L-Proline:NAD+ 5-oxidoreductase (reversible) (R0448_REV_EXP_2)
   L-Proline [cytoplasm] + NAD [cytoplasm] + 0.0382362 prot-A0A8B4BUR6 [unknownCompartment3] → 1-Pyrroline-5-carboxylate [cytoplasm] + H+ [cytoplasm] + NADH [cytoplasm]
   Genes: SAMN02745208_00777

905. L-Proline:NAD+ 5-oxidoreductase (R0448_EXP_2)
   1-Pyrroline-5-carboxylate [cytoplasm] + H+ [cytoplasm] + NADH [cytoplasm] + 0.00195124 prot-A0A8B4BUR6 [unknownCompartment3] → L-Proline [cytoplasm] + NAD [cytoplasm]
   Genes: SAMN02745208_00777

906. proline:Na+ symporter (reversible) (T0082_REV)
   L-Proline [cytoplasm] + Na+ [cytoplasm] + 0.338398 prot-A0A8B4BTE8 [unknownCompartment3] → L-Proline [extracellular] + Na+ [extracellular]
   Genes: SAMN02745208_00732

907. proline:Na+ symporter (T0082)
   L-Proline [extracellular] + Na+ [extracellular] + 0.338398 prot-A0A8B4BTE8 [unknownCompartment3] → L-Proline [cytoplasm] + Na+ [cytoplasm]
   Genes: SAMN02745208_00732

908. pyrroline-5-carboxylate reductase;PCA reductase (R0647)
   1-Pyrroline-5-carboxylate [cytoplasm] + H+ [cytoplasm] + NADPH [cytoplasm] + 0.00203417 prot-A0A8B4BUR6 [unknownCompartment3] → L-Proline [cytoplasm] + NADP [cytoplasm]
   Genes: SAMN02745208_00777

909. arginase (reversible) (R0621_REV)
   Ornithine [cytoplasm] + Urea [cytoplasm] + 0.00186654 prot-A0A8B4BSX5 [unknownCompartment3] → H2O [cytoplasm] + L-Arginine [cytoplasm]
   Genes: SAMN02745208_01156

910. arginine decarboxylase;arginine decarboxylase, degradative;pyruvoyl-dependent arginine decarboxylase;arginine decarboxylase, biosynthetic (R0622)
   L-Arginine [cytoplasm] + 1.35003 prot-A0A8B4BRD2 [unknownCompartment3] → Agmatine [cytoplasm] + CO2 [cytoplasm]
   Genes: SAMN02745208_00424

911. Agmatine amidinohydrolase (R0447)
   Agmatine [cytoplasm] + H2O [cytoplasm] + 2.97472 prot-A0A8B4BUE0 [unknownCompartment3] → Putrescine [cytoplasm] + Urea [cytoplasm]
   Genes: SAMN02745208_01838

912. carboxyspermidine dehydrogenase (R0766)
   H+ [cytoplasm] + L-Aspartic-4-semialdehyde [cytoplasm] + NADPH [cytoplasm] + Putrescine [cytoplasm] + 0.48138 prot-A0A8B4C0U8 [unknownCompartment3] → Carboxyspermidine [cytoplasm] + H2O [cytoplasm] + NADP [cytoplasm]
   Genes: SAMN02745208_02874

913. carboxyspermidine decarboxylase (R0767)
   Carboxyspermidine [cytoplasm] + 0.241351 prot-A0A8B4BZJ6 [unknownCompartment3] → CO2 [cytoplasm] + Spermidine [cytoplasm]
   Genes: SAMN02745208_02875

914. Urea amidohydrolase (R0341)
   H2O [cytoplasm] + Urea [cytoplasm] + 0.00288813 prot-A0A8B4BRB8 [unknownCompartment3] + 0.000555603 prot-A0A8B4BUE2 [unknownCompartment3] + 0.000532725 prot-A0A8B4BV43 [unknownCompartment3] → CO2 [cytoplasm] + 2 NH3 [cytoplasm]
   Genes: SAMN02745208_00903 and SAMN02745208_00902 and SAMN02745208_00901

915. arginine decarboxylase;arginine decarboxylase, degradative;pyruvoyl-dependent arginine decarboxylase;arginine decarboxylase, biosynthetic (reversible) (R0622_REV)
   Agmatine [cytoplasm] + CO2 [cytoplasm] + 1.35003 prot-A0A8B4BRD2 [unknownCompartment3] → L-Arginine [cytoplasm]
   Genes: SAMN02745208_00424

916. ornithine racemase (R0627)
   Ornithine [cytoplasm] + 0.00704183 prot-A0A8B4BZ57 [unknownCompartment3] → D-Ornithine [cytoplasm]
   Genes: SAMN02745208_02877

917. ornithine racemase (reversible) (R0627_REV)
   D-Ornithine [cytoplasm] + 0.00704183 prot-A0A8B4BZ57 [unknownCompartment3] → Ornithine [cytoplasm]
   Genes: SAMN02745208_02877

918. L-aspartate:L-glutamine amido-ligase (AMP-forming) (R0350_EXP_1)
   ATP [cytoplasm] + H2O [cytoplasm] + L-Aspartate [cytoplasm] + L-Glutamine [cytoplasm] + 3.33607 prot-A0A8B4BT87 [unknownCompartment3] → AMP [cytoplasm] + L-Asparagine [cytoplasm] + L-Glutamate [cytoplasm] + PPi [cytoplasm]
   Genes: SAMN02745208_00242

919. L-Asparagine amidohydrolase (R0357)
   H2O [cytoplasm] + L-Asparagine [cytoplasm] + 0.00178694 prot-A0A8B4BS15 [unknownCompartment3] → L-Aspartate [cytoplasm] + NH3 [cytoplasm]
   Genes: SAMN02745208_00723

920. L-aspartate:L-glutamine amido-ligase (AMP-forming) (R0350_EXP_2)
   ATP [cytoplasm] + H2O [cytoplasm] + L-Aspartate [cytoplasm] + L-Glutamine [cytoplasm] + 3.21866 prot-A0A8B4BV23 [unknownCompartment3] → AMP [cytoplasm] + L-Asparagine [cytoplasm] + L-Glutamate [cytoplasm] + PPi [cytoplasm]
   Genes: SAMN02745208_02054

921. 4-amino-4-deoxychorismate synthase;aminodeoxychorismate synthase (reversible) (R0662_REV)
   4-Amino-4-deoxychorismate [cytoplasm] + L-Glutamate [cytoplasm] + 2.80354 prot-A0A8B4BRN6 [unknownCompartment3] → Chorismate [cytoplasm] + L-Glutamine [cytoplasm]
   Genes: SAMN02745208_00688

922. Chorismate pyruvate-lyase (amino-accepting) (R0471)
   Chorismate [cytoplasm] + L-Glutamine [cytoplasm] + 0.0161039 prot-A0A8B4BRN6 [unknownCompartment3] + 0.0374935 prot-A0A8B4BS60 [unknownCompartment3] → L-Glutamate [cytoplasm] + Pyruvate [cytoplasm] + Vitamin-L1 [cytoplasm]
   Genes: SAMN02745208_00689 and SAMN02745208_00688

923. alpha-aminoadipate aminotransferase;2-aminoadipatee:2-oxoglutarate aminotransferase;2-aminoadipate-2-oxoglutarate aminotransferase;L-2-aminoadipate aminotransferase (reversible) (R0672_REV_EXP_1)
   2-Oxoadipate [cytoplasm] + L-Glutamate [cytoplasm] + 7.497 prot-A0A8B4BWC9 [unknownCompartment3] → 2-Oxoglutarate [cytoplasm] + L-2-Aminoadipate [cytoplasm]
   Genes: SAMN02745208_02343

924. 2-succinyl-5-enolpyruvyl-6-hydroxy-3-cyclohexene-1-carboxylate (R0501)
   2-Oxoglutarate [cytoplasm] + Isochorismate [cytoplasm] + 63.7659 prot-A0A8B4BX00 [unknownCompartment3] → 2-Succinyl-5-enolpyruvyl-6-hydroxy-3-cyclohexene-1-carboxylate [cytoplasm] + CO2 [cytoplasm]
   Genes: SAMN02745208_02296

925. 2-succinyl-6-hydroxy-2,4-cyclohexadiene-1-carboxylate synthase (R0502)
   2-Succinyl-5-enolpyruvyl-6-hydroxy-3-cyclohexene-1-carboxylate [cytoplasm] + 0.0491933 prot-A0A8B4BVT1 [unknownCompartment3] → Pyruvate [cytoplasm] + SHCHC [cytoplasm]
   Genes: SAMN02745208_02297

926. D-lactate dehydrogenase (R0628)
   H+ [cytoplasm] + NADH [cytoplasm] + Pyruvate [cytoplasm] + 0.000349128 prot-A0A8B4BRH0 [unknownCompartment3] → D-Lactate [cytoplasm] + NAD [cytoplasm]
   Genes: SAMN02745208_00475

927. hydroxyacylglutathione hydrolase;S-lactoylglutathione hydrolase;glyoxalase II (cytoplasmic) (reversible) (R0663_REV)
   D-Lactate [cytoplasm] + Glutathione [cytoplasm] + 0.00160821 prot-A0A8B4BVT4 [unknownCompartment3] → (R)-S-Lactoylglutathione [cytoplasm] + H2O [cytoplasm]
   Genes: SAMN02745208_01137

928. hydroxyacylglutathione hydrolase;S-lactoylglutathione hydrolase;glyoxalase II (cytoplasmic) (R0663)
   (R)-S-Lactoylglutathione [cytoplasm] + H2O [cytoplasm] + 0.00160821 prot-A0A8B4BVT4 [unknownCompartment3] → D-Lactate [cytoplasm] + Glutathione [cytoplasm]
   Genes: SAMN02745208_01137

929. glutathione peroxidase (R0616)
   2 Glutathione [cytoplasm] + H2O2 [cytoplasm] + 0.00752612 prot-A0A8B4BW99 [unknownCompartment3] → Glutathione-disulfide [cytoplasm] + 2 H2O [cytoplasm]
   Genes: SAMN02745208_02323

930. glutathione gamma-glutamate hydrolase;(glutathion gamma-glutamyl hydrolase;glutathione hydrolase (R0620)
   Glutathione [cytoplasm] + H2O [cytoplasm] + 1.46557 prot-A0A8B4BY26 [unknownCompartment3] → Cys-Gly [cytoplasm] + L-Glutamate [cytoplasm]
   Genes: SAMN02745208_02866

931. cysteinylglycine dipeptidase;Cys-Gly metallodipeptidase (R0634)
   Cys-Gly [cytoplasm] + H2O [cytoplasm] + 0.000492109 prot-A0A8B4BVE7 [unknownCompartment3] → Glycine [cytoplasm] + L-Cysteine [cytoplasm]
   Genes: SAMN02745208_02128

932. O-Succinyl-L-homoserine succinate-lyase (adding cysteine) (R0393)
   L-Cysteine [cytoplasm] + O-Succinyl-L-homoserine [cytoplasm] + 0.108629 prot-A0A8B4BT62 [unknownCompartment3] → Cystathionine [cytoplasm] + Succinate [cytoplasm]
   Genes: SAMN02745208_01240

933. Cystathionine L-homocysteine-lyase (deaminating) (R0387_EXP_1)
   Cystathionine [cytoplasm] + H2O [cytoplasm] + 7.89889 prot-A0A8B4BTN1 [unknownCompartment3] → L-Homocysteine [cytoplasm] + NH3 [cytoplasm] + Pyruvate [cytoplasm]
   Genes: SAMN02745208_01239

934. L-Serine:pyruvate aminotransferase (R0795)
   L-Serine [cytoplasm] + Pyruvate [cytoplasm] + 0.0890606 prot-A0A8B4BR93 [unknownCompartment3] → Hydroxypyruvate [cytoplasm] + L-Alanine [cytoplasm]
   Genes: SAMN02745208_00698

935. hydroxypyruvate reductase (R0651)
   H+ [cytoplasm] + Hydroxypyruvate [cytoplasm] + NADPH [cytoplasm] + 0.692985 prot-A0A8B4BSM4 [unknownCompartment3] → Glycerate [cytoplasm] + NADP [cytoplasm]
   Genes: SAMN02745208_00988

936. L-Serine:pyruvate aminotransferase (reversible) (R0795_REV)
   Hydroxypyruvate [cytoplasm] + L-Alanine [cytoplasm] + 0.0890606 prot-A0A8B4BR93 [unknownCompartment3] → L-Serine [cytoplasm] + Pyruvate [cytoplasm]
   Genes: SAMN02745208_00698

937. L-Serine hydro-lyase (adding indoleglycerol-phosphate) (R0467)
   L-Serine [cytoplasm] + indol [cytoplasm] + 0.161608 prot-A0A8B4BQP6 [unknownCompartment3] + 0.248548 prot-A0A8B4BR87 [unknownCompartment3] → H2O [cytoplasm] + L-Tryptophan [cytoplasm]
   Genes: SAMN02745208_00683 and SAMN02745208_00685

938. L-Serine hydro-lyase (adding indoleglycerol-phosphate) (R0482)
   Indoleglycerol-phosphate [cytoplasm] + L-Serine [cytoplasm] + 0.161608 prot-A0A8B4BQP6 [unknownCompartment3] + 0.248548 prot-A0A8B4BR87 [unknownCompartment3] → Glyceraldehyde3-phosphate [cytoplasm] + H2O [cytoplasm] + L-Tryptophan [cytoplasm]
   Genes: SAMN02745208_00683 and SAMN02745208_00685

939. L-Serine hydro-lyase (adding homocysteine) (R0723)
   L-Serine [cytoplasm] + Selenohomocysteine [cytoplasm] + 0.234758 prot-A0A8B4BVF2 [unknownCompartment3] → H2O [cytoplasm] + L-Selenocystathionine [cytoplasm]
   Genes: SAMN02745208_01003

940. L-Serine hydro-lyase (adding homocysteine) (reversible) (R0723_REV)
   H2O [cytoplasm] + L-Selenocystathionine [cytoplasm] + 0.234758 prot-A0A8B4BVF2 [unknownCompartment3] → L-Serine [cytoplasm] + Selenohomocysteine [cytoplasm]
   Genes: SAMN02745208_01003

941. L-alanine:NAD+ oxidoreductase (deaminating) (R0356)
   H2O [cytoplasm] + L-Alanine [cytoplasm] + NAD [cytoplasm] + 0.00382368 prot-A0A8B4BT15 [unknownCompartment3] → H+ [cytoplasm] + NADH [cytoplasm] + NH3 [cytoplasm] + Pyruvate [cytoplasm]
   Genes: SAMN02745208_00160

942. L-Alanine racemase (R0488)
   L-Alanine [cytoplasm] + 0.00761778 prot-A0A8B4BYT3 [unknownCompartment3] → D-Alanine [cytoplasm]
   Genes: SAMN02745208_02617

943. L-Alanine racemase (reversible) (R0488_REV)
   D-Alanine [cytoplasm] + 0.0114828 prot-A0A8B4BYT3 [unknownCompartment3] → L-Alanine [cytoplasm]
   Genes: SAMN02745208_02617

944. D-Alanine D-Alanine ligase (ADP-forming) (R0490)
   ATP [cytoplasm] + 2 D-Alanine [cytoplasm] + 0.226312 prot-A0A8B4BVK0 [unknownCompartment3] → ADP [cytoplasm] + D-Ala-D-Ala [cytoplasm] + Phosphate [cytoplasm]
   Genes: SAMN02745208_02233

945. UDP-N-acetylmuramoyl-tripeptide--D-alanyl-D-alanine ligase (R0718)
   ATP [cytoplasm] + D-Ala-D-Ala [cytoplasm] + UDP-N-acetylmuramoyl-L-alanyl-gamma-D-glutamyl-L-lysine [cytoplasm] + 7.25966 prot-A0A8B4BWV8 [unknownCompartment3] → ADP [cytoplasm] + Phosphate [cytoplasm] + UDPMurNAc [cytoplasm]
   Genes: SAMN02745208_02234

946. Cystathionine L-homocysteine-lyase (deaminating) (R0387_EXP_2)
   Cystathionine [cytoplasm] + H2O [cytoplasm] + 8.13333 prot-A0A8B4BYQ1 [unknownCompartment3] → L-Homocysteine [cytoplasm] + NH3 [cytoplasm] + Pyruvate [cytoplasm]
   Genes: SAMN02745208_03072

947. L-Serine hydro-lyase (adding homocysteine) (reversible) (R0390_REV)
   Cystathionine [cytoplasm] + H2O [cytoplasm] + 0.234758 prot-A0A8B4BVF2 [unknownCompartment3] → L-Homocysteine [cytoplasm] + L-Serine [cytoplasm]
   Genes: SAMN02745208_01003

948. L-serine hydro-lyase (adding hydrogen sulfide, L-cysteine-forming) (reversible) (R0633_REV)
   H2O [cytoplasm] + L-Cysteine [cytoplasm] + 2.08555 prot-A0A8B4BVF2 [unknownCompartment3] → H2S [cytoplasm] + L-Serine [cytoplasm]
   Genes: SAMN02745208_01003

949. L-cysteine:2-oxoglutarate aminotransferase (R0797_EXP_1)
   2-Oxoglutarate [cytoplasm] + L-Cysteine [cytoplasm] + 0.0377821 prot-A0A8B4BR23 [unknownCompartment3] → L-Glutamate [cytoplasm] + Mercaptopyruvate [cytoplasm]
   Genes: SAMN02745208_00249

950. alpha-aminoadipate aminotransferase;2-aminoadipatee:2-oxoglutarate aminotransferase;2-aminoadipate-2-oxoglutarate aminotransferase;L-2-aminoadipate aminotransferase (reversible) (R0672_REV_EXP_2)
   2-Oxoadipate [cytoplasm] + L-Glutamate [cytoplasm] + 0.0799707 prot-A0A8B4BRH5 [unknownCompartment3] → 2-Oxoglutarate [cytoplasm] + L-2-Aminoadipate [cytoplasm]
   Genes: SAMN02745208_00446

951. L-Valine:2-oxoglutarate aminotransferase (R0542)
   2-Oxoglutarate [cytoplasm] + L-Valine [cytoplasm] + 0.00897721 prot-A0A8B4BUZ6 [unknownCompartment3] → 3-Methyl-2-oxobutanoate [cytoplasm] + L-Glutamate [cytoplasm]
   Genes: SAMN02745208_02032

952. 5-aminovalerate transaminase;5-aminovalerate aminotransferase (reversible) (R0679_REV)
   5-Oxopentanoate [cytoplasm] + L-Glutamate [cytoplasm] + 8.01852 prot-A0A8B4BRD9 [unknownCompartment3] → 2-Oxoglutarate [cytoplasm] + 5-Aminopentanoate [cytoplasm]
   Genes: SAMN02745208_00913

953. alpha-aminoadipate aminotransferase;2-aminoadipatee:2-oxoglutarate aminotransferase;2-aminoadipate-2-oxoglutarate aminotransferase;L-2-aminoadipate aminotransferase (R0672_EXP_1)
   2-Oxoglutarate [cytoplasm] + L-2-Aminoadipate [cytoplasm] + 3.53957 prot-A0A8B4BWC9 [unknownCompartment3] → 2-Oxoadipate [cytoplasm] + L-Glutamate [cytoplasm]
   Genes: SAMN02745208_02343

954. 2-oxoadipate dehydrogenase (R0671_EXP_1)
   2-Oxoadipate [cytoplasm] + CoA [cytoplasm] + NAD [cytoplasm] + 3.96386 prot-A0A8B4BQM4 [unknownCompartment3] → CO2 [cytoplasm] + Glutaryl-CoA [cytoplasm] + H+ [cytoplasm] + NADH [cytoplasm]
   Genes: SAMN02745208_00663

955. 2-oxoadipate dehydrogenase (R0671_EXP_2)
   2-Oxoadipate [cytoplasm] + CoA [cytoplasm] + NAD [cytoplasm] + 0.0150235 prot-A0A8B4BTR5 [unknownCompartment3] → CO2 [cytoplasm] + Glutaryl-CoA [cytoplasm] + H+ [cytoplasm] + NADH [cytoplasm]
   Genes: SAMN02745208_01573

956. 2-oxoadipate dehydrogenase (R0671_EXP_3)
   2-Oxoadipate [cytoplasm] + CoA [cytoplasm] + NAD [cytoplasm] + 0.0153325 prot-A0A8B4BTI3 [unknownCompartment3] → CO2 [cytoplasm] + Glutaryl-CoA [cytoplasm] + H+ [cytoplasm] + NADH [cytoplasm]
   Genes: SAMN02745208_01511

957. 2-oxoadipate dehydrogenase (R0671_EXP_4)
   2-Oxoadipate [cytoplasm] + CoA [cytoplasm] + NAD [cytoplasm] + 0.0154273 prot-A0A8B4BRE6 [unknownCompartment3] → CO2 [cytoplasm] + Glutaryl-CoA [cytoplasm] + H+ [cytoplasm] + NADH [cytoplasm]
   Genes: SAMN02745208_00426

958. cysteate aminotransferase;L-cysteate aminotransferase (reversible) (R0682_REV_EXP_1)
   3-Sulfopyruvate [cytoplasm] + L-Glutamate [cytoplasm] + 0.018158 prot-A0A8B4BR23 [unknownCompartment3] → 2-Oxoglutarate [cytoplasm] + L-Cysteate [cytoplasm]
   Genes: SAMN02745208_00249

959. alpha-aminoadipate aminotransferase;2-aminoadipatee:2-oxoglutarate aminotransferase;2-aminoadipate-2-oxoglutarate aminotransferase;L-2-aminoadipate aminotransferase (R0672_EXP_2)
   2-Oxoglutarate [cytoplasm] + L-2-Aminoadipate [cytoplasm] + 0.0665363 prot-A0A8B4BRH5 [unknownCompartment3] → 2-Oxoadipate [cytoplasm] + L-Glutamate [cytoplasm]
   Genes: SAMN02745208_00446